AGORA2 Staphylococcus aureus M0240: Transport, extracellular (part 1 of 2)
Organism: Staphylococcus aureus M0240
189 reactions and 145 genes.

reaction | equation | compartment | EC | gene rule | PMID
2-Oxobutanoate transport via proton symport, reversible | 2-Oxobutanoate [extracellular space] + H+ [extracellular space] <=> 2-Oxobutanoate [cytosol] + H+ [cytosol] | several | - | - | -
Acetaldehyde Reversible Transport | Acetaldehyde [extracellular space] <=> Acetaldehyde [cytosol] | several | - | - | -
N-Acetyl-D-glucosamine transport via PEP:Pyr PTS | N-acetyl-D-glucosamine [extracellular space] + Phosphoenolpyruvate [cytosol] => N-acetyl-D-glucosamine 6-phosphate(2-) [cytosol] + Pyruvate [cytosol] | several | 2.7.1.69 | unknown gene and B956_RS12675 and (B956_RS08645 or B956_RS15930) and (B956_RS15930 or B956_RS08645) | -
N-acetylneuraminic acid uptake via ABC transporter | N-acetylneuraminate [extracellular space] + ATP [cytosol] + H2O [cytosol] => N-acetylneuraminate [cytosol] + ADP [cytosol] + H+ [cytosol] + phosphate [cytosol] | several | - | - | -
R acetoin diffusion | (R)-Acetoin [extracellular space] <=> (R)-Acetoin [cytosol] | several | - | - | -
acetate transporter | Acetate [extracellular space] <=> Acetate [cytosol] | several | - | - | -
Adenosine Transport Cnt3 | Adenosine [extracellular space] + H+ [extracellular space] <=> Adenosine [cytosol] + H+ [cytosol] | several | - | B956_RS09855 | -
2-oxoglutarate reversible transport via symport | 2-Oxoglutarate [extracellular space] + H+ [extracellular space] <=> 2-Oxoglutarate [cytosol] + H+ [cytosol] | several | - | B956_RS07250 | -
L-alanyl-L-aspartate transport via ABC system | L-alanyl-L-aspartate [extracellular space] + ATP [cytosol] + H2O [cytosol] => ADP [cytosol] + L-alanyl-L-aspartate [cytosol] + H+ [cytosol] + phosphate [cytosol] | several | - | (B956_RS12205 or B956_RS12225) or (B956_RS12195 or B956_RS12235) or (B956_RS12200 or B956_RS12220) or B956_RS06135 or (B956_RS12210 or B956_RS08505 or B956_RS12215) | -
L-alanyl-L-glutamine transport via ABC system | L-alanyl-L-glutamine [extracellular space] + ATP [cytosol] + H2O [cytosol] => ADP [cytosol] + L-alanyl-L-glutamine [cytosol] + H+ [cytosol] + phosphate [cytosol] | several | - | (B956_RS12205 or B956_RS12225) or (B956_RS12195 or B956_RS12235) or (B956_RS12200 or B956_RS12220) or B956_RS06135 or (B956_RS08505 or B956_RS12215 or B956_RS12210) | -
L-alanyl-L-glutamate transport via ABC system | L-alanyl-L-glutamate [extracellular space] + ATP [cytosol] + H2O [cytosol] => ADP [cytosol] + L-alanyl-L-glutamate [cytosol] + H+ [cytosol] + phosphate [cytosol] | several | - | (B956_RS12225 or B956_RS12205) or (B956_RS12195 or B956_RS12235) or (B956_RS12220 or B956_RS12200) or B956_RS06135 or (B956_RS12210 or B956_RS12215 or B956_RS08505) | -
L-alanylglycine transport via ABC system | L-alanylglycine [extracellular space] + ATP [cytosol] + H2O [cytosol] => ADP [cytosol] + L-alanylglycine [cytosol] + H+ [cytosol] + phosphate [cytosol] | several | - | (B956_RS12225 or B956_RS12205) or (B956_RS12195 or B956_RS12235) or (B956_RS12220 or B956_RS12200) or B956_RS06135 or (B956_RS12215 or B956_RS08505 or B956_RS12210) | -
L-alanyl-L-histidine transport via ABC system | L-alanyl-L-histidine [extracellular space] + ATP [cytosol] + H2O [cytosol] => ADP [cytosol] + L-alanyl-L-histidine [cytosol] + H+ [cytosol] + phosphate [cytosol] | several | - | (B956_RS12205 or B956_RS12225) or (B956_RS12195 or B956_RS12235) or (B956_RS12220 or B956_RS12200) or B956_RS06135 or (B956_RS12210 or B956_RS12215 or B956_RS08505) | -
L-alanyl-L-leucine transport via ABC system | L-alanyl-L-leucine [extracellular space] + ATP [cytosol] + H2O [cytosol] => ADP [cytosol] + L-alanyl-L-leucine [cytosol] + H+ [cytosol] + phosphate [cytosol] | several | - | (B956_RS12225 or B956_RS12205) or (B956_RS12195 or B956_RS12235) or (B956_RS12200 or B956_RS12220) or B956_RS06135 or (B956_RS08505 or B956_RS12215 or B956_RS12210) | -
Transport of Alanine via Pat4 | L-alanine [extracellular space] <=> L-alanine [cytosol] | several | - | 1224923.3.1600.peg or 1224923.3.2313.peg | -
L-alanyl-L-threonine transport via ABC system | L-alanyl-L-threonine [extracellular space] + ATP [cytosol] + H2O [cytosol] => ADP [cytosol] + L-alanyl-L-threonine [cytosol] + H+ [cytosol] + phosphate [cytosol] | several | - | (B956_RS12205 or B956_RS12225) or (B956_RS12195 or B956_RS12235) or (B956_RS12220 or B956_RS12200) or B956_RS06135 or (B956_RS08505 or B956_RS12215 or B956_RS12210) | -
L-alanine transport in via proton symport | L-alanine [extracellular space] + H+ [extracellular space] => L-alanine [cytosol] + H+ [cytosol] | several | - | B956_RS14115 | -
Alanine-Sodium Symporter | L-alanine [extracellular space] + Sodium [extracellular space] => L-alanine [cytosol] + Sodium [cytosol] | several | - | B956_RS12320 | -
arbutin transport via PEP:Pyr PTS | Arbutin [extracellular space] + Phosphoenolpyruvate [cytosol] => Arbutin 6-phosphate [cytosol] + Pyruvate [cytosol] | several | - | unknown genes and B956_RS12675 and unknown gene | -
L-arabinose transport via ABC system | L-arabinose [extracellular space] + ATP [cytosol] + H2O [cytosol] => ADP [cytosol] + L-arabinose [cytosol] + H+ [cytosol] + phosphate [cytosol] | several | 3.6.3.17 | B956_RS08390 | -
L-arginine transport via ABC system | L-arginine [extracellular space] + ATP [cytosol] + H2O [cytosol] => ADP [cytosol] + L-arginine [cytosol] + H+ [cytosol] + phosphate [cytosol] | several | 3.6.3.21 | 1224923.3.1756_30.peg | -
Y+Lat2 Utilized Transport | L-arginine [extracellular space] + Ornithine [cytosol] <=> L-arginine [cytosol] + Ornithine [extracellular space] | several | - | 1224923.3.1064.peg or 1224923.3.2506.peg or 1224923.3.2645.peg | -
arsenobetaine transport in via ABC system | Arsenobetaine [extracellular space] + ATP [cytosol] + H2O [cytosol] => ADP [cytosol] + Arsenobetaine [cytosol] + H+ [cytosol] + phosphate [cytosol] | several | - | B956_RS10835 and unknown genes | -
arsenobetaine transport in via proton symport | Arsenobetaine [extracellular space] + H+ [extracellular space] <=> Arsenobetaine [cytosol] + H+ [cytosol] | several | - | B956_RS04780 or B956_RS14080 | -
arsenite transport via diffusion | arsenite [extracellular space] <=> arsenite [cytosol] | several | - | B956_RS16155 | -
Arsenate transport via permease | arsenate [extracellular space] <=> arsenate [cytosol] | several | - | B956_RS16155 | -
L-aspartate reversible transport via proton symport | L-aspartate [extracellular space] + H+ [extracellular space] <=> L-aspartate [cytosol] + H+ [cytosol] | several | - | B956_RS05730 | -
Biotin transport via ABC system | ATP [cytosol] + Biotin [extracellular space] + H2O [cytosol] => ADP [cytosol] + Biotin [cytosol] + H+ [cytosol] + phosphate [cytosol] | several | - | - | -
Benzamide transport via proton symport | Benzamide [extracellular space] + H+ [extracellular space] <=> Benzamide [cytosol] + H+ [cytosol] | several | - | - | -
beta-glucuronidase reaction product export Benzoate | benzoate [cytosol] => benzoate [extracellular space] | several | - | - | -
Calcium transport via proton antiport, irreversible | calcium(2+) [extracellular space] + H+ [cytosol] => calcium(2+) [cytosol] + H+ [extracellular space] | several | - | - | -
cadmium transport out via ABC system | ATP [cytosol] + Cadmium [cytosol] + H2O [cytosol] => ADP [cytosol] + Cadmium [extracellular space] + H+ [cytosol] + phosphate [cytosol] | several | 3.6.3.3, 3.6.3.46 | B956_RS06580 | -
L-cysteinylglycine transport via ABC system | ATP [cytosol] + L-cysteinylglycine [extracellular space] + H2O [cytosol] => ADP [cytosol] + L-cysteinylglycine [cytosol] + H+ [cytosol] + phosphate [cytosol] | several | - | (B956_RS12225 or B956_RS12205) or (B956_RS12195 or B956_RS12235) or (B956_RS12200 or B956_RS12220) or B956_RS06135 or (B956_RS12210 or B956_RS12215 or B956_RS08505) | -
choline transport via ABC system | ATP [cytosol] + Choline [extracellular space] + H2O [cytosol] => ADP [cytosol] + Choline [cytosol] + H+ [cytosol] + phosphate [cytosol] | several | - | (B956_RS06045 and B956_RS06040 and B956_RS06050 and B956_RS06035) or B956_RS10840 | -
choline transport via proton symport, reversible | Choline [extracellular space] + H+ [extracellular space] <=> Choline [cytosol] + H+ [cytosol] | several | - | B956_RS06855 | -
Choline ABC transport | ATP [cytosol] + Choline sulfate [extracellular space] + H2O [cytosol] => ADP [cytosol] + Choline sulfate [cytosol] + H+ [cytosol] + phosphate [cytosol] | several | - | B956_RS06050 and B956_RS06035 and B956_RS06045 and B956_RS06040 | -
CO2 Transporter via Diffusion | CO2 [extracellular space] <=> CO2 [cytosol] | several | - | - | -
cobalt transport in/out via permease (no H+) | Co2+ [cytosol] <=> Co2+ [extracellular space] | several | - | B956_RS05550 or B956_RS05700 | -
L-carnitine transport via ABC system | ATP [cytosol] + L-Carnitine [extracellular space] + H2O [cytosol] => ADP [cytosol] + L-Carnitine [cytosol] + H+ [cytosol] + phosphate [cytosol] | several | - | B956_RS06050 and B956_RS06035 and B956_RS06045 and B956_RS06040 | -
Crotono-betaine ABC transport | ATP [cytosol] + crotonobetaine [extracellular space] + H2O [cytosol] => ADP [cytosol] + crotonobetaine [cytosol] + H+ [cytosol] + phosphate [cytosol] | several | - | unknown gene and B956_RS10835 and unknown gene | -
L-cysteine transport via ABC system | ATP [cytosol] + L-cysteine [extracellular space] + H2O [cytosol] => ADP [cytosol] + L-cysteine [cytosol] + H+ [cytosol] + phosphate [cytosol] | several | 3.6.3.21 | B956_RS05880 | -
cytidine transport in via proton symport | Cytidine [extracellular space] + H+ [extracellular space] => Cytidine [cytosol] + H+ [cytosol] | several | - | B956_RS09855 | -
Cytidine Transport in via Sodium Symport | Cytidine [extracellular space] + Sodium [extracellular space] => Cytidine [cytosol] + Sodium [cytosol] | several | - | B956_RS08870 | -
diacetyl transport out via proton antiport | Diacetyl [cytosol] + H+ [extracellular space] => Diacetyl [extracellular space] + H+ [cytosol] | several | - | - | -
deoxyadenosine transport in via proton symport reversible | 2-deoxyadenosine [extracellular space] + H+ [extracellular space] <=> 2-deoxyadenosine [cytosol] + H+ [cytosol] | several | - | B956_RS09855 and unknown gene | -
D-Alanine Transport via Proton Symport | D-alanine [extracellular space] + H+ [extracellular space] <=> D-alanine [cytosol] + H+ [cytosol] | several | - | (B956_RS15785 or B956_RS06000) or B956_RS14115 or (unknown gene and (B956_RS15785 or B956_RS06000)) | -
deoxycytidine transport in via proton symport reversible | Deoxycytidine [extracellular space] + H+ [extracellular space] <=> Deoxycytidine [cytosol] + H+ [cytosol] | several | - | B956_RS09855 | -
Gemcitabine (2,2-difluorodeoxycytidine) Purine nucleoside ABC transporter | ATP [cytosol] + Gemcitabine [extracellular space] + H2O [cytosol] => ADP [cytosol] + Gemcitabine [cytosol] + H+ [cytosol] + phosphate [cytosol] | several | - | - | -
2,2-Difluorodeoxyuridine export | 2,2-Difluorodeoxyuridine [cytosol] => 2,2-Difluorodeoxyuridine [extracellular space] | several | - | - | -
deoxyguanosine transport in via proton symport | Deoxyguanosine [extracellular space] + H+ [extracellular space] => Deoxyguanosine [cytosol] + H+ [cytosol] | several | - | B956_RS09855 | -
deoxyinosine transport in via proton symport | Deoxyinosine [extracellular space] + H+ [extracellular space] => Deoxyinosine [cytosol] + H+ [cytosol] | several | - | B956_RS09855 | -
Deoxyribose transport via ABC system | ATP [cytosol] + 2-deoxy-D-ribose [extracellular space] + H2O [cytosol] => ADP [cytosol] + 2-deoxy-D-ribose [cytosol] + H+ [cytosol] + phosphate [cytosol] | several | - | unknown genes and B956_RS08665 and unknown gene | -
d_Serine transport via proton symport | H+ [extracellular space] + D-serine [extracellular space] <=> H+ [cytosol] + D-serine [cytosol] | several | - | B956_RS15785 or B956_RS06000 | -
deoxyuridine transport in via proton symport | Deoxyuridine [extracellular space] + H+ [extracellular space] => Deoxyuridine [cytosol] + H+ [cytosol] | several | - | B956_RS09855 | -
D-Lactate Transport via Proton Symport | H+ [extracellular space] + D-lactate [extracellular space] <=> H+ [cytosol] + D-lactate [cytosol] | several | - | - | -
ethanol reversible transport via proton symport | Ethanol [extracellular space] + H+ [extracellular space] <=> Ethanol [cytosol] + H+ [cytosol] | several | - | - | -
Fucose 1-phosphate transport via phosphate antiport | L-Fucose 1-phosphate [extracellular space] + 2 phosphate [cytosol] <=> L-Fucose 1-phosphate [cytosol] + 2 phosphate [extracellular space] | several | - | B956_RS08430 | -
iron (II) transport via ABC system | ATP [cytosol] + Fe2+ [extracellular space] + H2O [cytosol] => ADP [cytosol] + Fe2+ [cytosol] + H+ [cytosol] + phosphate [cytosol] | several | - | B956_RS06700 or B956_RS06545 | -
iron (III) transport via ABC system | ATP [cytosol] + Fe3+ [extracellular space] + H2O [cytosol] => ADP [cytosol] + Fe3+ [cytosol] + H+ [cytosol] + phosphate [cytosol] | several | 3.6.3.30 | - | -
iron III transport | Fe3+ [extracellular space] => Fe3+ [cytosol] | several | - | B956_RS09015 and B956_RS09020 | -
Ferrichrome transport via ABC module | ATP [cytosol] + Ferrichrome [extracellular space] + H2O [cytosol] => ADP [cytosol] + Ferrichrome [cytosol] + H+ [cytosol] + phosphate [cytosol] | several | - | (B956_RS10905 and (B956_RS10895 or B956_RS10890) and B956_RS10900) or unknown genes and B956_RS10475 and unknown gene) or (B956_RS04735 and B956_RS04730) or (B956_RS12445 or B956_RS07815 or B956_RS07905 or B956_RS04740) | -
iron (III) dicitrate transport via ABC system | ATP [cytosol] + 2 Citrate [extracellular space] + Fe3+ [extracellular space] + H2O [cytosol] => ADP [cytosol] + 2 Citrate [cytosol] + Fe3+ [cytosol] + H+ [cytosol] + phosphate [cytosol] | several | - | B956_RS10290 | -
formate transport in via proton symport | Formate [extracellular space] + H+ [extracellular space] <=> Formate [cytosol] + H+ [cytosol] | several | - | B956_RS05825 or B956_RS08830 | -
D-fructose transport via PEP:Pyr PTS | D-Fructose [extracellular space] + Phosphoenolpyruvate [cytosol] => D-Fructose 1-phosphate [cytosol] + Pyruvate [cytosol] | several | - | unknown gene and B956_RS10730 and B956_RS12675 and B956_RS10730 and B956_RS10730 | -
Glucose-6-phosphate transport via phosphate antiport | D-Glucose 6-phosphate [extracellular space] + 2 phosphate [cytosol] => D-Glucose 6-phosphate [cytosol] + 2 phosphate [extracellular space] | several | - | B956_RS08430 | -
Galactitol transport via PEP:Pyr PTS | galactitol [extracellular space] + Phosphoenolpyruvate [cytosol] => Galactitol 1-phosphate [cytosol] + Pyruvate [cytosol] | several | - | B956_RS08555 and B956_RS12675 and B956_RS08550 and unknown gene and B956_RS08545 | -
D-galactose transport via ABC system | ATP [cytosol] + D-Galactose [extracellular space] + H2O [cytosol] => ADP [cytosol] + D-Galactose [cytosol] + H+ [cytosol] + phosphate [cytosol] | several | 3.6.3.17 | - | -
D-glucosamine transport via PEP:Pyr PTS | D-Glucosamine [extracellular space] + Phosphoenolpyruvate [cytosol] => D-Glucosamine 6-phosphate [cytosol] + Pyruvate [cytosol] | several | - | unknown gene and B956_RS12675 | -
gbbtn[c] ABC transport | ATP [cytosol] + gamma-butyrobetaine [extracellular space] + H2O [cytosol] => ADP [cytosol] + gamma-butyrobetaine [cytosol] + H+ [cytosol] + phosphate [cytosol] | several | - | unknown gene and B956_RS10835 and unknown gene | -
D-gluconate transport via proton symport, reversible | D-gluconate [extracellular space] + H+ [extracellular space] <=> D-gluconate [cytosol] + H+ [cytosol] | several | - | B956_RS06315 | -
D-glucose transport via ABC system | ATP [cytosol] + D-glucose [extracellular space] + H2O [cytosol] => ADP [cytosol] + D-glucose [cytosol] + H+ [cytosol] + phosphate [cytosol] | several | 3.6.3.17 | B956_RS08390 | -
D-glucose transport via PEP:Pyr PTS | D-glucose [extracellular space] + Phosphoenolpyruvate [cytosol] => D-Glucose 6-phosphate [cytosol] + Pyruvate [cytosol] | several | - | ((B956_RS08270 or B956_RS06485) and (B956_RS14435 or B956_RS06485 or B956_RS08270) and (B956_RS06485 or B956_RS08270)) or (B956_RS12675 and (B956_RS14435 or B956_RS08270 or B956_RS06485) and (B956_RS06485 or B956_RS08270) and (B956_RS08270 or B956_RS06485) and unknown gene) or (B956_RS08530 and B956_RS08530) | -
L-glutamine transport via ABC system | ATP [cytosol] + L-glutamine [extracellular space] + H2O [cytosol] => ADP [cytosol] + L-glutamine [cytosol] + H+ [cytosol] + phosphate [cytosol] | several | 3.6.3.21 | 1224923.3.1755_24.peg | -
L-glutamate transport via ABC system | ATP [cytosol] + L-glutamate [extracellular space] + H2O [cytosol] => ADP [cytosol] + L-glutamate [cytosol] + H+ [cytosol] + phosphate [cytosol] | several | 3.6.3.21 | B956_RS16600 | -
L-glutamate transport via proton symport, reversible | L-glutamate [extracellular space] + H+ [extracellular space] <=> L-glutamate [cytosol] + H+ [cytosol] | several | - | B956_RS05730 | -
Glycyl-L-asparagine transport via ABC system | ATP [cytosol] + Glycyl-L-asparagine [extracellular space] + H2O [cytosol] => ADP [cytosol] + Glycyl-L-asparagine [cytosol] + H+ [cytosol] + phosphate [cytosol] | several | - | (B956_RS12205 or B956_RS12225) or (B956_RS12235 or B956_RS12195) or (B956_RS12220 or B956_RS12200) or B956_RS06135 or (B956_RS08505 or B956_RS12215 or B956_RS12210) | -
Glycyl-L-aspartate transport via ABC system | ATP [cytosol] + Glycyl-L-aspartate [extracellular space] + H2O [cytosol] => ADP [cytosol] + Glycyl-L-aspartate [cytosol] + H+ [cytosol] + phosphate [cytosol] | several | - | (B956_RS12225 or B956_RS12205) or (B956_RS12235 or B956_RS12195) or (B956_RS12220 or B956_RS12200) or B956_RS06135 or (B956_RS12210 or B956_RS08505 or B956_RS12215) | -
Glycine betaine transport via ABC system | ATP [cytosol] + glycine betaine [extracellular space] + H2O [cytosol] => ADP [cytosol] + glycine betaine [cytosol] + H+ [cytosol] + phosphate [cytosol] | several | - | unknown genes and B956_RS10835) or B956_RS10835 | -
Glycine betaine transport via proton symport, reversible | glycine betaine [extracellular space] + H+ [extracellular space] <=> glycine betaine [cytosol] + H+ [cytosol] | several | - | B956_RS14080 or B956_RS04780 | -
glycerol-3-phosphate transport in via proton symport irreversible | Glycerol 3-phosphate [extracellular space] + H+ [extracellular space] => Glycerol 3-phosphate [cytosol] + H+ [cytosol] | several | - | B956_RS08985 | -
Gly-Cys ABC transporter | ATP [cytosol] + Gly-Cys [extracellular space] + H2O [cytosol] => ADP [cytosol] + Gly-Cys [cytosol] + H+ [cytosol] + phosphate [cytosol] | several | - | (B956_RS12225 or B956_RS12205) or (B956_RS12235 or B956_RS12195) or (B956_RS12220 or B956_RS12200) or B956_RS06135 or (B956_RS12210 or B956_RS08505 or B956_RS12215) | -
Glycerol Transport via Channel | Glycerol [cytosol] <=> Glycerol [extracellular space] | several | - | B956_RS13825 | -
Glycyl-L-glutamine transport via ABC system | ATP [cytosol] + Glycyl-L-glutamine [extracellular space] + H2O [cytosol] => ADP [cytosol] + Glycyl-L-glutamine [cytosol] + H+ [cytosol] + phosphate [cytosol] | several | - | (B956_RS12225 or B956_RS12205) or (B956_RS12235 or B956_RS12195) or (B956_RS12200 or B956_RS12220) or B956_RS06135 or (B956_RS08505 or B956_RS12215 or B956_RS12210) | -
Glycyl-L-glutamate transport via ABC system | ATP [cytosol] + Glycyl-L-glutamate [extracellular space] + H2O [cytosol] => ADP [cytosol] + Glycyl-L-glutamate [cytosol] + H+ [cytosol] + phosphate [cytosol] | several | - | (B956_RS12225 or B956_RS12205) or (B956_RS12235 or B956_RS12195) or (B956_RS12200 or B956_RS12220) or B956_RS06135 or (B956_RS12215 or B956_RS08505 or B956_RS12210) | -
Transport of Glycylleucine by the Apical Pept1 Amino Acid Transporters | Glycylleucine [extracellular space] + H+ [extracellular space] => Glycylleucine [cytosol] + H+ [cytosol] | several | - | (B956_RS12205 or B956_RS12225) or (B956_RS12195 or B956_RS12235) or (B956_RS12220 or B956_RS12200) or B956_RS06135 or (B956_RS12215 or B956_RS08505 or B956_RS12210) | -
Glycyl-L-methionine transport via ABC system | ATP [cytosol] + Glycyl-L-methionine [extracellular space] + H2O [cytosol] => ADP [cytosol] + Glycyl-L-methionine [cytosol] + H+ [cytosol] + phosphate [cytosol] | several | - | (B956_RS12205 or B956_RS12225) or (B956_RS12235 or B956_RS12195) or (B956_RS12200 or B956_RS12220) or B956_RS06135 or (B956_RS08505 or B956_RS12215 or B956_RS12210) | -
Glycyl-L-phenylalanine transport via ABC system | ATP [cytosol] + Glycylphenylalanine [extracellular space] + H2O [cytosol] => ADP [cytosol] + Glycylphenylalanine [cytosol] + H+ [cytosol] + phosphate [cytosol] | several | - | (B956_RS12225 or B956_RS12205) or (B956_RS12235 or B956_RS12195) or (B956_RS12200 or B956_RS12220) or B956_RS06135 or (B956_RS12215 or B956_RS08505 or B956_RS12210) | -